Ubiquinone and other terpenoid-quinone biosynthesis in Halomonas salipaludis
Subsystem of 2032625.0 (lanl/friendlyNets), a genome-scale metabolic model of Halomonas salipaludis. It holds 16 reactions and 18 genes.
The model file names no subsystems; reactions are grouped by the subsystem or pathway that their identifiers have in BiGG, VMH, KEGG or MetaCyc, so a group may be only a fragment of its pathway.

1. L-Tyrosine:2-oxoglutarate aminotransferase, EC 2.6.1.1, 2.6.1.5, 2.6.1.57
   2-Oxoglutarate + L-Tyrosine <=> L-Glutamate + p-hydroxyphenylpyruvate  (cytosol)
   Genes: WP_176475802.1 or WP_095623042.1 or WP_095621547.1 or WP_095622330.1 or WP_095623287.1 or WP_095621773.1 or WP_095622705.1 or WP_095623175.1 or WP_095623287.1 or WP_095623409.1

2. 4-Hydroxyphenylpyruvate:oxygen oxidoreductase (hydroxylating,decarboxylating), EC 1.13.11.27
   O2 + p-hydroxyphenylpyruvate => CO2 + Homogentisate  (cytosol)
   Genes: WP_095622689.1 or WP_095623272.1

3. chorismate pyruvate-lyase (4-hydroxybenzoate-forming), EC 4.1.3.40
   Chorismate => Pyruvate + 4-Hydroxybenzoate  (cytosol)
   Genes: WP_229359015.1

4. solanesyl-diphosphate:4-hydroxybenzoate nonaprenyltransferase, EC 2.5.1.39
   Solanesyl diphosphate + 4-Hydroxybenzoate => Nonaprenyl-4-hydroxybenzoate + PPi + H+  (cytosol)
   Genes: WP_095620487.1

5. all-trans-octaprenyl-diphosphate:4-hydroxybenzoate 3-octaprenyltransferase, EC 2.5.1.-, 2.5.1.39
   Farnesylfarnesylgeraniol + 4-Hydroxybenzoate => 3-Octaprenyl-4-hydroxybenzoate + PPi + H+  (cytosol)
   Genes: WP_095620487.1

6. 3-octaprenyl-4-hydroxybenzoate carboxy-lyase, EC 4.1.1.-
   H+ + 3-Octaprenyl-4-hydroxybenzoate => 2-Octaprenylphenol + CO2  (cytosol)
   Genes: WP_095621431.1

7. rxn03394, EC 1.14.13.-
   NADPH + O2 + H+ + 2-Octaprenylphenol => 2-Octaprenyl-6-hydroxyphenol + H2O + NADP  (cytosol)
   Genes: WP_095620565.1

8. S-adenosyl-L-methionine:3-(all-trans-octaprenyl)benzene-1,2-diol 2-O-methyltransferase, EC 2.1.1.222
   S-Adenosyl-L-methionine + 2-Octaprenyl-6-hydroxyphenol <=> 2-Octaprenyl-6-methoxyphenol + S-Adenosyl-homocysteine + H+  (cytosol)
   Genes: WP_095619567.1 or WP_095619567.1

9. 3-demethylubiquinone-9 3-o-methyltransferase, EC 2.1.1.64
   2-Octaprenyl-3-methyl-5-hydroxy-6-methoxy-1,4-benzoquinone + S-Adenosyl-L-methionine <=> S-Adenosyl-homocysteine + H+ + Ubiquinone-8  (cytosol)
   Genes: WP_095619567.1 or WP_095619567.1

10. rxn03396, EC 1.14.13.-
   NADPH + O2 + 2-Octaprenyl-6-methoxyphenol => 2-Octaprenyl-6-methoxy-1,4-benzoquinone + H2O + NADP + H+  (cytosol)
   Genes: WP_095620563.1

11. 2-Octaprenyl-3-methyl-6-methoxy-1,4-benzoquinone ,NADPH2:oxygen oxidoreductase, EC 1.14.13.-
   2-Octaprenyl-3-methyl-6-methoxy-1,4-benzoquinone + NADPH + O2 + H+ => H2O + NADP + 2-Octaprenyl-3-methyl-5-hydroxy-6-methoxy-1,4-benzoquinone  (cytosol)
   Genes: WP_095620343.1

12. Chorismate hydroxymutase, EC 5.4.4.2, 5.4.99.6
   Chorismate => Isochorismate  (cytosol)

13. 2-succinyl-5-enolpyruvyl-6-hydroxy-3-cyclohexene-1-carboxylate synthase, EC 2.2.1.9
   2-Oxoglutarate + H+ + Isochorismate => CO2 + 2-Succinyl-5-enolpyruvyl-6-hydroxy-3-cyclohexene-1-carboxylate  (cytosol)

14. 2-succinyl-6-hydroxy-2,4-cyclohexadiene-1-carboxylate synthase, EC 4.2.99.20
   2-Succinyl-5-enolpyruvyl-6-hydroxy-3-cyclohexene-1-carboxylate => SHCHC + Pyruvate  (cytosol)

15. (1R,6R)-6-hydroxy-2-succinylcyclohexa-2,4-diene-1-carboxylate hydrolyase (2-succinylbenzoate-forming), EC 4.2.1.113
   SHCHC => H2O + Succinylbenzoate  (cytosol)

16. O-Succinylbenzoate:CoA ligase (AMP-forming), EC 6.2.1.26
   Succinylbenzoate + ATP + CoA => PPi + AMP + H+ + Succinylbenzoyl-CoA  (cytosol)